Phenylpropanoid biosynthesis in Nocardia higoensis NBRC 100133
Subsystem of 1206730.4 (emmamglass/ProbioticsAndWomensHealth), a genome-scale metabolic model of Nocardia higoensis NBRC 100133. It holds 4 reactions and 9 genes.
The model file names no subsystems; reactions are grouped by the subsystem or pathway that their identifiers have in BiGG, VMH, KEGG or MetaCyc, so a group may be only a fragment of its pathway.
Identifiers like nfr:ERS450000_01475 are KEGG genes, often of other species, which seem to stand in for this genome's matching genes.

reaction | equation | compartment | EC | gene rule | PMID
Beta-D-Glucosyl-2-Coumarinate Glucohydrolase | beta-D-Glucosyl-2-coumarinate + H2O <=> 2-Coumarinate + beta-D-Glucose | cytosol | 3.2.1.21 | nfr:ERS450000_01475 or noa:BKM31_32915 or mfol:DXT68_14260 or lxy:O159_27230 or nfa:NFA_29580 | -
S-Adenosyl-L-Methionine:Caffeoyl-Coa 3-O-Methyltransferase | 5-Hydroxyferuloyl-CoA + S-Adenosyl-L-methionine <=> Sinapoyl-CoA + S-Adenosyl-homocysteine + H+ | cytosol | 2.1.1.104 | aoi:AORI_5443 or salo:EF888_06155 or mhd:Marky_1547 | -
phenylacrylic acid decarboxylase | 4-Coumarate + H+ => 4-Vinylphenol + CO2 | cytosol | 4.1.1.- | din:Selin_2041 | -
rxn02415 | Caffeate + H+ => 3,4-Dihydroxystyrene + CO2 | cytosol | 4.1.1.- | din:Selin_2041 | -

Genes: nfr:ERS450000_01475, noa:BKM31_32915, mfol:DXT68_14260, lxy:O159_27230, nfa:NFA_29580, aoi:AORI_5443, salo:EF888_06155, mhd:Marky_1547, din:Selin_2041